One subsystem of lactis_Resveratrol (AndrasHartmann/OptPipe), a genome-scale metabolic model of Lactococcus lactis: 479 reactions and 339 genes (part 1 of 2).

reaction | equation | compartment | EC | gene rule | PMID
aryl alcohol dehydrogenase | H + Nicotinamide adenine dinucleotide reduced + Phenylacetaldehyde ⇌ NAD+ + Phenylethyl_alcohol | cytoplasm | - | llmg_1991 | -
N acetyl D mannosamine transport via PTS | N Acetyl D mannosamine [extracellular] + Phosphoenolpyruvate [cytoplasm] → N Acetyl D mannosamine 6 phosphate [cytoplasm] + Pyruvate [cytoplasm] | several | - | - | -
2 succinyl 6 hydroxy 2 4 cyclohexadiene 1 carboxylate synthase | 2_Oxoglutarate + H + Isochorismate ⇌ 2 Succinyl 6 hydroxy 2 4 cyclohexadiene 1 carboxylate + CO2 + Pyruvate | cytoplasm | - | llmg_1829 | -
O succinylbenzoate CoA synthase | 2 Succinyl 6 hydroxy 2 4 cyclohexadiene 1 carboxylate → H2O + o_Succinylbenzoate | cytoplasm | 4.2.1.113 | llmg_1833 | -
o succinylbenzoate CoA ligase | ATP + Coenzyme_A + o_Succinylbenzoate → AMP + Diphosphate + O Succinylbenzoyl CoA | cytoplasm | 6.2.1.26 | llmg_1832 | -
naphthoate synthase | O Succinylbenzoyl CoA → Coenzyme_A + 1 4 Dihydroxy 2 naphthoate | cytoplasm | 4.1.3.36 | llmg_1831 | -
biomass equation LLA specific | 0.0064 Polysaccharide units Lactis specific + 0.00074 DNA composition lactis specific + 0.00015 Lipoteichoic acid n16 with 0 38 ala and 062 gal + 0.119 peptidoglycan + 0.004201 Protein for biomass lactis specific v3 + 0.00329 RNA biosynthesis lactis + 39.4 ATP + 0.000138 Cardiolipin lactis specific + 0.0002 Coenzyme_A + 9.6e-05 diglucosyl 1 2 diacylglycerol + 39.4 H2O + 1.3e-05 1 lysyl phosphatidyl glycerol lactis specific + 1.3e-05 monoglucosyl 1 2 diacylglycerol + 0.002 NAD+ + 6.1e-05 Phospatidylglycerol Lactis specific + 1e-05 5 6 7 8 Tetrahydrofolate + 1e-05 Thiamine_diphosphate + 0.0002 Undecaprenyl_diphosphate → 39.4 ADP + 39.4 H + 39.4 Phosphate | cytoplasm | - | - | -
biomass equation LLA specific | 0.0064 Polysaccharide units Lactis specific + 0.00074 DNA composition lactis specific + 0.00015 Lipoteichoic acid n16 with 0 38 ala and 062 gal + 0.119 peptidoglycan + 0.004201 Protein for biomass lactis specific v3 + 0.00329 RNA biosynthesis lactis + 0.000138 Cardiolipin lactis specific + 0.0002 Coenzyme_A + 9.6e-05 diglucosyl 1 2 diacylglycerol + H2O + 1.3e-05 1 lysyl phosphatidyl glycerol lactis specific + 1.3e-05 monoglucosyl 1 2 diacylglycerol + 0.002 NAD+ + 6.1e-05 Phospatidylglycerol Lactis specific + 1e-05 5 6 7 8 Tetrahydrofolate + 1e-05 Thiamine_diphosphate + 0.0002 Undecaprenyl_diphosphate → | cytoplasm | - | - | - Closed in the default model.
acetyl CoA C acetyltransferase | 2 Acetyl_CoA ⇌ Acetoacetyl_CoA + Coenzyme_A | cytoplasm | 2.3.1.9 | llmg_0930 | -
Hydroxymethylglutaryl CoA synthase | Coenzyme_A + H + Hydroxymethylglutaryl_CoA ⇌ Acetoacetyl_CoA + Acetyl_CoA + H2O | cytoplasm | 2.3.3.10 | llmg_0929 | -
acetaldehyde dehydrogenase acetylating | Acetaldehyde + Coenzyme_A + NAD+ ⇌ Acetyl_CoA + H + Nicotinamide adenine dinucleotide reduced | cytoplasm | 1.2.1.10 | llmg_2432 | -
acetyl CoA carboxylase | Acetyl_CoA + ATP + Bicarbonate → ADP + H + Malonyl_CoA + Phosphate | cytoplasm | 6.4.1.2 | llmg_1777 and llmg_1782 and llmg_1779 and llmg_1778 and (llmg_1963 or llmg_2162) | -
Malonyl CoAacyl carrier protein S malonyltransferase | Acyl carrier Protein + Malonyl_CoA → Coenzyme_A + Malonyl acyl carrier protein | cytoplasm | - | llmg_1785 | -
Acetyl CoA ACP transacylase | acyl carrier protein + Acetyl_CoA ⇌ Acetyl_ACP + Coenzyme_A | cytoplasm | 2.3.1.-, 2.3.1.179, 2.3.1.180 | llmg_1787 | -
acyl carrier protein synthase | apoprotein acyl carrier protein + Coenzyme_A → Acyl carrier Protein + H + Adenosine 3 5 bisphosphate | cytoplasm | - | llmg_1786 and llmg_1705 | -
apolipoprotein N acyl transferase | Acetyl_CoA + H2O + 2 3 4 5 Tetrahydrodipicolinate ⇌ N Acetyl L 2 amino 6 oxopimelate + Coenzyme_A | cytoplasm | - | llmg_0291 | -
Acetyl CoAL homoserine O acetyltransferase | Acetyl_CoA + L_Homoserine ⇌ O Acetyl L homoserine + Coenzyme_A | cytoplasm | - | llmg_2182 | -
pyruvate synthase | Coenzyme_A + ferrodoxin oxidized form 42 + Pyruvate ⇌ Acetyl_CoA + CO2 + ferrodoxin reduced form 42 + H | cytoplasm | - | llmg_0447 | -
citrate synthase | Acetyl_CoA + H2O + Oxaloacetate → Citrate + Coenzyme_A + H | cytoplasm | 2.3.3.1, 2.3.3.16, 2.3.3.3 | llmg_0635 | -
aconitase | Citrate ⇌ Isocitrate | cytoplasm | 4.2.1.3 | llmg_0636 | - Closed in the default model.
isocitrate dehydrogenase NADP | Isocitrate + NADP+ ⇌ 2_Oxoglutarate + CO2 + Nicotinamide adenine dinucleotide phosphate reduced | cytoplasm | - | llmg_0637 | - Closed in the default model.
acetylornithine transaminase | N2 Acetyl L ornithine + 2_Oxoglutarate ⇌ N Acetyl L glutamate 5 semialdehyde + L_Glutamate | cytoplasm | 2.6.1.11 | llmg_1756 | -
N acetyl g glutamyl phosphate reductase | N Acetyl L glutamate 5 semialdehyde + NADP+ + Phosphate ⇌ N Acetyl L glutamyl 5 phosphate + H + Nicotinamide adenine dinucleotide phosphate reduced | cytoplasm | 1.2.1.38 | llmg_1758 | -
aromatic amino acid transaminase Trp aKG | 2_Oxoglutarate + L_Tryptophan ⇌ L_Glutamate + Indolepyruvate | cytoplasm | - | llmg_0066 | -
glutamine synthetase | ATP + L_Glutamate + Ammonium → ADP + L_Glutamine + H + Phosphate | cytoplasm | 6.3.1.2 | llmg_2484 | -
asparagine synthase glutamine hydrolysing | L_Aspartate + ATP + L_Glutamine + H2O → AMP + L_Asparagine + L_Glutamate + H + Diphosphate | cytoplasm | 6.3.5.4 | llmg_0372 or llmg_2506 | -
L asparaginase | L_Asparagine + H2O → L_Aspartate + Ammonium | cytoplasm | 3.5.1.1, 3.5.1.38, 3.5.5.4 | llmg_1823 | -
adenylosuccinate synthetase | L_Aspartate + GTP + IMP → N6 1 2 Dicarboxyethyl AMP + GDP + 2 H + Phosphate | cytoplasm | 6.3.4.4 | llmg_2201 | -
adenylosuccinate lyase | N6 1 2 Dicarboxyethyl AMP → AMP + Fumarate | cytoplasm | - | llmg_0783 | -
argininosuccinate lyase | N omega L Arginino succinate ⇌ L_Arginine + Fumarate | cytoplasm | 4.3.2.1 | llmg_0139 | -
arginine deiminase | L_Arginine + H2O → L_Citrulline + H + Ammonia | cytoplasm | 3.5.3.6 | llmg_2313 | -
argininosuccinate synthase | L_Aspartate + ATP + L_Citrulline → AMP + N omega L Arginino succinate + H + Diphosphate | cytoplasm | 6.3.4.5 | llmg_0138 | -
Arginineornithine antiporter | L_Arginine [extracellular] + L_Ornithine [cytoplasm] ⇌ L_Arginine [cytoplasm] + L_Ornithine [extracellular] | several | - | llmg_2307 or llmg_2311 | -
fumarate reductase NADH | Fumarate + H + Nicotinamide adenine dinucleotide reduced ⇌ NAD+ + Succinate | cytoplasm | - | llmg_1441 | -
succinate dehydrogenase | FAD + Succinate ⇌ FADH2 + Fumarate | cytoplasm | 1.3.5.1 | llmg_0387 | -
aspartate carbamoyltransferase | L_Aspartate + Carbamoyl_phosphate → N Carbamoyl L aspartate + H + Phosphate | cytoplasm | 2.1.3.2 | llmg_0893 | -
dihydroorotase | S Dihydroorotate + H2O ⇌ N Carbamoyl L aspartate + H | cytoplasm | 3.5.2.3 | llmg_1508 | -
aspartate kinase | L_Aspartate + ATP ⇌ 4 Phospho L aspartate + ADP | cytoplasm | 2.7.2.4 | llmg_1820 | -
aspartate semialdehyde dehydrogenase | L Aspartate 4 semialdehyde + NADP+ + Phosphate ⇌ 4 Phospho L aspartate + H + Nicotinamide adenine dinucleotide phosphate reduced | cytoplasm | 1.2.1.11 | llmg_0871 | -
aspartase racemase | D_Aspartate ⇌ L_Aspartate | cytoplasm | 5.1.1.13 | llmg_2504 | -
phosphoribosylaminoimidazolesuccinocarboxamide synthase | 5 amino 1 5 phospho D ribosyl imidazole 4 carboxylate + L_Aspartate + ATP ⇌ S 2 5 Amino 1 5 phospho D ribosyl imidazole 4 carboxamidosuccinate + ADP + H + Phosphate | cytoplasm | - | llmg_0973 | -
adenylosuccinate lyase | S 2 5 Amino 1 5 phospho D ribosyl imidazole 4 carboxamidosuccinate → 5 Amino 1 5 Phospho D ribosyl imidazole 4 carboxamide + Fumarate | cytoplasm | - | llmg_0783 | -
Asparaginyl tRNA synthetase | L_Asparagine + ATP + tRNA Asn → AMP + L Asparaginyl tRNA Asn + H + Diphosphate | cytoplasm | 6.1.1.22 | llmg_2017 | -
protein synthesis LLA for lactis v1 | 0.086 L Alanyl tRNA Ala + 0.041 L Arginyl tRNA Arg + 0.059 L Asparaginyl tRNA Asn + 0.031 L Aspartyl tRNA Asp + 0.306 ATP + 0.034 L Cysteinyl tRNA Cys + 0.064 L Glutaminyl tRNA Gln + 0.036 L Glutamyl tRNA Glu + 0.092 Glycyl tRNA Gly + 2 GTP + 2.306 H2O + 0.015 L Histidyl tRNA His + 0.061 L Isoleucyl tRNA Ile + 0.087 L Leucyl tRNA Leu + 0.072 L Lysine tRNA Lys + 0.025 L Methionyl tRNA Met + 0.038 L Phenylalanyl tRNA Phe + 0.035 L Prolyl tRNA Pro + 0.051 L Seryl tRNA Ser + 0.056 L Threonyl tRNA Thr + 0.017 L Tryptophanyl tRNA Trp + 0.027 L Tyrosyl tRNA Tyr + 0.072 L Valyl tRNA Val → 0.001 Protein for biomass Lactis specific v1 + 0.306 ADP + 2 GDP + 2.306 H + 2.306 Phosphate + 0.086 tRNA Ala + 0.041 tRNA Arg + 0.059 tRNA Asn + 0.031 tRNA Asp + 0.034 tRNA Cys + 0.064 tRNA Gln + 0.036 tRNA Glu + 0.092 tRNA Gly + 0.015 tRNA His + 0.061 tRNA Ile + 0.087 tRNA Leu + 0.072 tRNA Lys + 0.025 tRNA Met + 0.038 tRNA Phe + 0.035 tRNA Pro + 0.051 tRNA Ser + 0.056 tRNA Thr + 0.017 tRNA Trp + 0.027 tRNA Tyr + 0.072 tRNA Val | cytoplasm | - | - | - Closed in the default model.
Alanyl tRNA synthetase | L_Alanine + ATP + tRNA Ala → L Alanyl tRNA Ala + AMP + H + Diphosphate | cytoplasm | 6.1.1.7 | llmg_1906 | -
protein synthesis LLA for lactis v2 | 0.087 L Alanyl tRNA Ala + 0.042 L Arginyl tRNA Arg + 0.047 L Asparaginyl tRNA Asn + 0.047 L Aspartyl tRNA Asp + 0.306 ATP + 0.049 L Cysteinyl tRNA Cys + 0.055 L Glutaminyl tRNA Gln + 0.055 L Glutamyl tRNA Glu + 0.01 Glycyl tRNA Gly + 2 GTP + 2.306 H2O + 0.018 L Histidyl tRNA His + 0.058 L Isoleucyl tRNA Ile + 0.088 L Leucyl tRNA Leu + 0.056 L Lysine tRNA Lys + 0.02 L Methionyl tRNA Met + 0.04 L Phenylalanyl tRNA Phe + 0.043 L Prolyl tRNA Pro + 0.059 L Seryl tRNA Ser + 0.066 L Threonyl tRNA Thr + 0.008 L Tryptophanyl tRNA Trp + 0.03 L Tyrosyl tRNA Tyr + 0.073 L Valyl tRNA Val → 0.001 Protein for biomass Lactis specific v1 + 0.306 ADP + 2 GDP + 2.306 H + 2.306 Phosphate + 0.087 tRNA Ala + 0.042 tRNA Arg + 0.047 tRNA Asn + 0.047 tRNA Asp + 0.049 tRNA Cys + 0.055 tRNA Gln + 0.055 tRNA Glu + 0.01 tRNA Gly + 0.018 tRNA His + 0.058 tRNA Ile + 0.088 tRNA Leu + 0.056 tRNA Lys + 0.02 tRNA Met + 0.04 tRNA Phe + 0.043 tRNA Pro + 0.059 tRNA Ser + 0.066 tRNA Thr + 0.008 tRNA Trp + 0.03 tRNA Tyr + 0.073 tRNA Val | cytoplasm | - | - | - Closed in the default model.
Cysteinyl tRNA synthetase | ATP + L_Cysteine + tRNA Cys → AMP + L Cysteinyl tRNA Cys + H + Diphosphate | cytoplasm | 6.1.1.15, 6.1.1.16 | llmg_2040 | -
protein synthesis LLA for lactis v3 | 0.087 L Alanyl tRNA Ala + 0.042 L Arginyl tRNA Arg + 0.047 L Asparaginyl tRNA Asn + 0.047 L Aspartyl tRNA Asp + 0.306 ATP + 0.049 L Cysteinyl tRNA Cys + 0.055 L Glutaminyl tRNA Gln + 0.055 L Glutamyl tRNA Glu + 0.059 Glycyl tRNA Gly + 2 GTP + 2.307 H2O + 0.018 L Histidyl tRNA His + 0.058 L Isoleucyl tRNA Ile + 0.088 L Leucyl tRNA Leu + 0.056 L Lysine tRNA Lys + 0.02 L Methionyl tRNA Met + 0.04 L Phenylalanyl tRNA Phe + 0.043 L Prolyl tRNA Pro + 0.059 L Seryl tRNA Ser + 0.066 L Threonyl tRNA Thr + 0.008 L Tryptophanyl tRNA Trp + 0.03 L Tyrosyl tRNA Tyr + 0.073 L Valyl tRNA Val → 0.001 Protein for biomass lactis specific v3 + 0.306 ADP + 2 GDP + 2.306 H + 2.306 Phosphate + 0.087 tRNA Ala + 0.042 tRNA Arg + 0.047 tRNA Asn + 0.047 tRNA Asp + 0.049 tRNA Cys + 0.055 tRNA Gln + 0.055 tRNA Glu + 0.059 tRNA Gly + 0.018 tRNA His + 0.058 tRNA Ile + 0.088 tRNA Leu + 0.056 tRNA Lys + 0.02 tRNA Met + 0.04 tRNA Phe + 0.043 tRNA Pro + 0.059 tRNA Ser + 0.066 tRNA Thr + 0.008 tRNA Trp + 0.03 tRNA Tyr + 0.073 tRNA Val | cytoplasm | - | - | -
Glutamyl tRNAgln synthetase | ATP + L_Glutamate + tRNA Gln → AMP + glutamine tRNA charged with glutamate + H + Diphosphate | cytoplasm | - | llmg_2332 | -
Glutaminyl tRNA synthetase | ATP + glutamine tRNA charged with glutamate + Ammonium → AMP + L Glutaminyl tRNA Gln + H + Diphosphate | cytoplasm | - | llmg_0175 and llmg_0176 and llmg_0174 | -
Glutamyl tRNA synthetase | ATP + L_Glutamate + tRNA Glu → AMP + L Glutamyl tRNA Glu + H + Diphosphate | cytoplasm | 6.1.1, 6.1.1.17, 6.1.1.24 | llmg_2332 | -
Glycyl tRNA synthetase | ATP + Glycine + tRNA Gly → AMP + Glycyl tRNA Gly + H + Diphosphate | cytoplasm | 6.1.1.14 | llmg_1477 and llmg_1478 | -
Histidyl tRNA synthetase | ATP + L_Histidine + tRNA His → AMP + H + L Histidyl tRNA His + Diphosphate | cytoplasm | 6.1.1.21 | llmg_2217 or llmg_1297 | -
Isoleucyl tRNA synthetase | ATP + L_Isoleucine + tRNA Ile → AMP + H + L Isoleucyl tRNA Ile + Diphosphate | cytoplasm | 6.1.1.5 | llmg_2053 | -
Lysyl tRNA synthetase | ATP + L_Lysine + tRNA Lys → AMP + H + L Lysine tRNA Lys + Diphosphate | cytoplasm | 6.1.1.6 | llmg_0389 | -
lysylphosphatidyl glycerol synthetase | L Lysine tRNA Lys + 0.01 Phospatidylglycerol Lactis specific → 0.01 1 lysyl phosphatidyl glycerol lactis specific + tRNA Lys | cytoplasm | - | - | -
Methionyl tRNA synthetase | ATP + L_Methionine + tRNA Met → AMP + H + L Methionyl tRNA Met + Diphosphate | cytoplasm | 6.1.1.10 | llmg_1764 | -
Phenylalanyl tRNA synthetase | ATP + L_Phenylalanine + tRNA Phe → AMP + H + L Phenylalanyl tRNA Phe + Diphosphate | cytoplasm | 6.1.1.20 | llmg_2195 and llmg_2196 | -
Prolyl tRNA synthetase | ATP + L_Proline + tRNA Pro → AMP + H + Diphosphate + L Prolyl tRNA Pro | cytoplasm | 6.1.1.15 | llmg_2412 | -
Seryl tRNA synthetase | ATP + L_Serine + tRNA Ser → AMP + H + Diphosphate + L Seryl tRNA Ser | cytoplasm | 6.1.1.11 | llmg_0722 | -
glutamate racemase | D_Glutamate ⇌ L_Glutamate | cytoplasm | 5.1.1.3 | llmg_1187 | -
histidinol phosphate transaminase | L_Glutamate + 3 Imidazol 4 yl 2 oxopropyl phosphate → 2_Oxoglutarate + H + L Histidinol phosphate | cytoplasm | 2.6.1.9 | llmg_1298 | -
glutamate synthase NADPH | 2_Oxoglutarate + L_Glutamine + H + Nicotinamide adenine dinucleotide phosphate reduced → 2 L_Glutamate + NADP+ | cytoplasm | 1.4.1.13 | llmg_1183 and llmg_1184 | -
O Phospho 4 hydroxy L threonine2 oxoglutarate aminotransferase | L_Glutamate + 2 Oxo 3 hydroxy 4 phosphobutanoate ⇌ 2_Oxoglutarate + O Phospho 4 hydroxy L threonine | cytoplasm | 2.6.1.52 | llmg_0565 | -
phenylalanine transaminase | 2_Oxoglutarate + L_Phenylalanine ⇌ L_Glutamate + Phenylpyruvate | cytoplasm | 2.6.1.1, 2.6.1.5, 2.6.1.57 | llmg_1298 | -
ornithine transacetylase | N2 Acetyl L ornithine + L_Glutamate ⇌ N Acetyl L glutamate + L_Ornithine | cytoplasm | 2.3.1.35 | llmg_1757 | -
acetylglutamate kinase | N Acetyl L glutamate + ATP → N Acetyl L glutamyl 5 phosphate + ADP | cytoplasm | 2.7.2.8 | llmg_1755 | -
N5 carboxyethyl ornithine synthase | H + Nicotinamide adenine dinucleotide phosphate reduced + L_Ornithine + Pyruvate ⇌ N5 L 1 carboxyethyl L ornithine + H2O + NADP+ | cytoplasm | - | llmg_1237 | -
ornithine cyclodeaminase | L_Ornithine → H + Ammonia + L_Proline | cytoplasm | 4.3.1.12 | llmg_1149 | -
aromatic amino acid aminotransferase phenylalanine | 4 Methyl 2 oxopentanoate + L_Phenylalanine ⇌ L_Leucine + Phenylpyruvate | cytoplasm | - | llmg_0066 | -
aromatic amino acid aminotransferase tryptophan | 4 Methyl 2 oxopentanoate + L_Tryptophan ⇌ Indolepyruvate + L_Leucine | cytoplasm | - | llmg_0066 | -
aromatic amino acid aminotransferase phenylalanine | Indolepyruvate + L_Phenylalanine ⇌ Phenylpyruvate + L_Tryptophan | cytoplasm | - | llmg_0066 | -
aromatic amino acid aminotransferase phenylalanine | S 3 Methyl 2 oxopentanoate + L_Phenylalanine ⇌ L_Isoleucine + Phenylpyruvate | cytoplasm | - | llmg_0066 | -
aromatic amino acid aminotransferase tryptophan | S 3 Methyl 2 oxopentanoate + L_Tryptophan ⇌ L_Isoleucine + Indolepyruvate | cytoplasm | - | llmg_0066 | -
aromatic amino acid aminotransferase tyrosine | S 3 Methyl 2 oxopentanoate + L_Tyrosine ⇌ 3 4 Hydroxyphenyl pyruvate + L_Isoleucine | cytoplasm | - | llmg_0066 | -
aromatic amino acid aminotransferase tyrosine | 4 Methyl 2 oxopentanoate + L_Tyrosine ⇌ 3 4 Hydroxyphenyl pyruvate + L_Leucine | cytoplasm | - | llmg_0066 | -
aromatic amino acid aminotransferase tyrosine | Phenylpyruvate + L_Tyrosine ⇌ 3 4 Hydroxyphenyl pyruvate + L_Phenylalanine | cytoplasm | - | llmg_0066 | -
aromatic amino acid aminotransferase tyrosine | Indolepyruvate + L_Tyrosine ⇌ 3 4 Hydroxyphenyl pyruvate + L_Tryptophan | cytoplasm | - | llmg_0066 | -
histidinol phosphatase | H2O + L Histidinol phosphate → L_Histidinol + Phosphate | cytoplasm | 3.1.3.15 | llmg_1288 | -
histidinol dehydrogenase | H2O + L_Histidinol + 2 NAD+ → 3 H + L_Histidine + 2 Nicotinamide adenine dinucleotide reduced | cytoplasm | 1.1.1.23 | llmg_1295 | -
carbamoyl phosphate synthase glutamine hydrolysing | 2 ATP + L_Glutamine + H2O + Bicarbonate → 2 ADP + Carbamoyl_phosphate + L_Glutamate + 2 H + Phosphate | cytoplasm | 6.3.5.5 | llmg_0894 and llmg_1089 | -
CTP synthase glutamine | ATP + L_Glutamine + H2O + UTP → ADP + CTP + L_Glutamate + 2 H + Phosphate | cytoplasm | 6.3.4.2 | llmg_0467 | -
CDP Diacylglycerol synthetase Lactis specific | CTP + H + 0.01 phosphatidic acid Lactis specific ⇌ 0.01 CDPdiacylglycerol lactis specific + Diphosphate | cytoplasm | - | llmg_2414 | -
Phosphatidylglycerol synthase lactis specific | 0.01 CDPdiacylglycerol lactis specific + sn Glycerol 3 phosphate ⇌ CMP + H + 0.01 Phosphatidylglycerophosphate lactis specific | cytoplasm | - | llmg_2224 | -
Phosphatidylglycerol phosphate phosphatase Lactis specific | H2O + 0.01 Phosphatidylglycerophosphate lactis specific → 0.01 Phospatidylglycerol Lactis specific + Phosphate | cytoplasm | - | - | -
Cardiolipin Synthase lactis specific | 0.02 Phospatidylglycerol Lactis specific ⇌ 0.01 Cardiolipin lactis specific + Glycerol | cytoplasm | - | llmg_1558 | -
alcohol dehydrogenase glycerol | D_Glyceraldehyde + H + Nicotinamide adenine dinucleotide reduced ⇌ Glycerol + NAD+ | cytoplasm | 1.1.1.21, 1.1.1.72 | llmg_0955 | -
glycerol kinase | ATP + Glycerol → ADP + sn Glycerol 3 phosphate + H | cytoplasm | 2.7.1.30 | llmg_1050 or llmg_1099 | -
glycerol 3 phosphate cytidylyltransferase | CTP + sn Glycerol 3 phosphate + H → CDPglycerol + Diphosphate | cytoplasm | 2.7.7.39 | llmg_1606 | -
CDP glycerol glycerophosphotransferase | CDPglycerol + Undecaprenyl diphospho N acetylglucosamine N acetylmannosamine → CMP + H + Undecaprenyl diphospho N acetylglucosamine N acetylmannosamine glycerolphosphate | cytoplasm | - | llmg_1604 | -
CDP ribitol phosphoribitoltransferase 25 units with ribitol P | 25 CDPribitol + Undecaprenyl diphospho N acetylglucosamine N acetylmannosamine glycerolphosphate → 25 CMP + 25 H + undecaprenyl teichoic acid with ribitol | cytoplasm | - | llmg_1603 and (llmg_1622 and llmg_1623) | -
glycerol 3 phosphate dehydrogenase NAD | sn Glycerol 3 phosphate + NAD+ ⇌ Dihydroxyacetone_phosphate + H + Nicotinamide adenine dinucleotide reduced | cytoplasm | 1.1.1.8, 1.1.1.94 | llmg_1114 | -
alkaline phosphatase | Dihydroxyacetone_phosphate + H2O → Dihydroxyacetone + Phosphate | cytoplasm | 3.1.3, 3.1.3.1, 3.1.3.2 | llmg_1854 | -
glycerol 3 phosphate dehydrogenase NADP | sn Glycerol 3 phosphate + NADP+ ⇌ Dihydroxyacetone_phosphate + H + Nicotinamide adenine dinucleotide phosphate reduced | cytoplasm | 1.1.1.94 | llmg_1114 | -
glycerol 3 phosphate dehydrogenase FAD | FAD + sn Glycerol 3 phosphate ⇌ Dihydroxyacetone_phosphate + FADH2 | cytoplasm | - | llmg_1098 | -
glycerol 3 phosphate dehydrogenase menaquinone 7 | sn Glycerol 3 phosphate + Menaquinone_7 → Dihydroxyacetone_phosphate + Menaquinol_7 | cytoplasm | - | llmg_1098 | - Closed in the default model.
menaquinol oxidase 71 protons | 2 H [cytoplasm] + Menaquinol_7 [cytoplasm] + 0.5 O2 [cytoplasm] → H2O [cytoplasm] + 2 H [extracellular] + Menaquinone_7 [cytoplasm] | several | - | (llmg_1863 and llmg_1864) and llmg_1862 and llmg_1861 | - Closed in the default model.
NADH dehydrogenase Menaquinone 7 no proton | H + Menaquinone_7 + Nicotinamide adenine dinucleotide reduced → Menaquinol_7 + NAD+ | cytoplasm | - | llmg_1735 or llmg_1734 | - Closed in the default model.
glycerol 3 phosphate acyltransferase Lactis specific | 0.03 cis Hexadec 2 enoyl acyl carrier protein + 0.44 cis Octadec 2 enoyl acyl carrier protein + 0.005 cis Tetradec 2 enoyl acyl carrier protein + 0.13 cyclopropanoyl octadecanoyl acyl carrier protein + sn Glycerol 3 phosphate + 0.295 Hexadecanoyl acyl carrier protein + 0.01 Octadecanoyl acyl carrier protein + 0.09 Tetradecanoyl acyl carrier protein → Acyl carrier Protein + 0.01 1 Acyl sn glycerol 3 phosphate lactis specific | cytoplasm | - | - | -
1 Acyl glycerol 3 phosphate acyltransferase lactis specific specific | 0.03 cis Hexadec 2 enoyl acyl carrier protein + 0.44 cis Octadec 2 enoyl acyl carrier protein + 0.005 cis Tetradec 2 enoyl acyl carrier protein + 0.01 1 Acyl sn glycerol 3 phosphate lactis specific + 0.13 cyclopropanoyl octadecanoyl acyl carrier protein + 0.295 Hexadecanoyl acyl carrier protein + 0.01 Octadecanoyl acyl carrier protein + 0.09 Tetradecanoyl acyl carrier protein → Acyl carrier Protein + 0.01 phosphatidic acid Lactis specific | cytoplasm | - | llmg_0119 | -
phosphatidic acid phosphatase | H2O + 0.01 phosphatidic acid Lactis specific → 0.01 1 2 diacylglycerol lactis specific + Phosphate | cytoplasm | - | - | -
1 2 diacylglycerol 3 glucosyltransferase Lactis specific | 0.01 1 2 diacylglycerol lactis specific + 2 UDPglucose → 0.01 diglucosyl 1 2 diacylglycerol + 2 H + 2 UDP | cytoplasm | - | llmg_2420 and llmg_2421 | -
Lipoteichoic acid synthase LPL specific | 0.01 diglucosyl 1 2 diacylglycerol + 0.16 Phospatidylglycerol Lactis specific → 0.16 1 2 diacylglycerol lactis specific + 0.01 Lipoteichoic acid n16 Lactis specific | cytoplasm | - | - | -
Diacylglycerol kinase Lactis specific | 0.01 1 2 diacylglycerol lactis specific + ATP → ADP + H + 0.01 phosphatidic acid Lactis specific | cytoplasm | - | llmg_1486 | -
UDP glucosyltransferase monoacylglycerol | 0.01 1 2 diacylglycerol lactis specific + UDPglucose → H + 0.01 monoglucosyl 1 2 diacylglycerol + UDP | cytoplasm | - | llmg_0913 | -
UDP glucosyltransferase diacylglycerol | 0.01 monoglucosyl 1 2 diacylglycerol + UDPglucose → 0.01 diglucosyl 1 2 diacylglycerol + H + UDP | cytoplasm | - | llmg_0913 | -
D Alanine lipoteichoic acid ligase | 0.01 Lipoteichoic acid n16 Lactis specific + 6 D_Alanine + 6 ATP → 0.01 Lipoteichoic acid n16 with 038 ala substitutions + 6 ADP + 6 Phosphate | cytoplasm | - | llmg_1219 and llmg_1220 and llmg_1221 and llmg_1222 | -
Galactose lipoteichoic acid ligase | 0.01 Lipoteichoic acid n16 with 038 ala substitutions + 9.8 UDPgalactose → 0.01 Lipoteichoic acid n16 with 0 38 ala and 062 gal + 9.8 H + 9.8 UDP | cytoplasm | - | - | -
phosphopantothenate cysteine ligase | D 4 Phosphopantothenate + CTP + L_Cysteine → N R 4 Phosphopantothenoyl L cysteine + CDP + H + Phosphate | cytoplasm | 6.3.2.5 | llmg_0543 | -
phosphopantothenoylcysteine decarboxylase | N R 4 Phosphopantothenoyl L cysteine + H → CO2 + Pantetheine 4 phosphate | cytoplasm | 4.1.1.36 | llmg_0543 | -
cytidylate kinase CMP | ATP + CMP ⇌ ADP + CDP | cytoplasm | 2.7.4.14, 2.7.4.25 | llmg_0732 | -
RNA synthesis lactis specific | 0.66 ATP + 0.2 CTP + 0.32 GTP + 0.4 H2O + 0.22 UTP → 0.01 RNA biosynthesis lactis + 0.4 ADP + 0.4 H + 0.4 Phosphate + Diphosphate | cytoplasm | - | - | -
glutamine fructose 6 phosphate transaminase | D Fructose 6 phosphate + L_Glutamine → D Glucosamine 6 phosphate + L_Glutamate | cytoplasm | 2.6.1.16 | llmg_1516 | -
glucosamine 6 phosphate deaminase | D Glucosamine 6 phosphate + H2O → D Fructose 6 phosphate + Ammonium | cytoplasm | 3.5.99.6 | llmg_0928 | -
mannose 6 phosphate isomerase | D Mannose 6 phosphate ⇌ D Fructose 6 phosphate | cytoplasm | 5.3.1.8 | llmg_1789 | -
transketolase | D Erythrose 4 phosphate + D Xylulose 5 phosphate ⇌ D Fructose 6 phosphate + Glyceraldehyde 3 phosphate | cytoplasm | 2.2.1.1 | llmg_0868 | -
transketolase | alpha D Ribose 5 phosphate + D Xylulose 5 phosphate ⇌ Glyceraldehyde 3 phosphate + Sedoheptulose 7 phosphate | cytoplasm | 2.2.1.1 | llmg_0868 | -
sedoheptulose 7 phosphate isomerase | Sedoheptulose 7 phosphate ⇌ D Glycero D manno heptose 7 phosphate | cytoplasm | 5.3.1.28 | llmg_2346 | -
phosphoglucosamine mutase | D Glucosamine 1 phosphate ⇌ D Glucosamine 6 phosphate | cytoplasm | 5.4.2.10 | llmg_0451 | -
glutamine phosphoribosyldiphosphate amidotransferase | L_Glutamine + H2O + 5 Phospho alpha D ribose 1 diphosphate → L_Glutamate + Diphosphate + 5 Phospho beta D ribosylamine | cytoplasm | 2.4.2.14 | llmg_0977 | -
phosphoribosylglycinamide synthetase | ATP + Glycine + 5 Phospho beta D ribosylamine → ADP + N1 5 Phospho D ribosyl glycinamide + H + Phosphate | cytoplasm | - | llmg_0997 | -
GMP synthase glutamine hydrolysing | ATP + L_Glutamine + H2O + Xanthosine 5 phosphate → AMP + L_Glutamate + GMP + 2 H + Diphosphate | cytoplasm | 6.3.5.2 | llmg_1008 | -
guanylate kinase GMPATP | ATP + GMP ⇌ ADP + GDP | cytoplasm | 2.7.4.8 | llmg_2155 | -
guanylate kinase GMPdATP | dATP + GMP ⇌ dADP + GDP | cytoplasm | 2.7.4.8 | llmg_2155 | -
deoxyadenylate kinase | ATP + dAMP ⇌ ADP + dADP | cytoplasm | 2.7.4.11, 2.7.4.13, 2.7.4.3 | llmg_2359 | -
GMP reductase | GMP + 2 H + Nicotinamide adenine dinucleotide phosphate reduced → IMP + NADP+ + Ammonium | cytoplasm | 1.7.1.7 | llmg_1412 | -
IMP cyclohydrolase | H2O + IMP ⇌ 5 Formamido 1 5 phospho D ribosyl imidazole 4 carboxamide | cytoplasm | 2.1.2.3, 3.5.4.10 | llmg_0994 | -
IMP dehydrogenase | H2O + IMP + NAD+ → H + Nicotinamide adenine dinucleotide reduced + Xanthosine 5 phosphate | cytoplasm | 1.1.1.205 | llmg_0230 | -
Imidazole glycerol 3 phosphate synthase | L_Glutamine + 5 5 phospho 1 deoxyribulos 1 ylamino methylideneamino 1 5 phosphoribosyl imidazole 4 carboxamide → 5 Amino 1 5 Phospho D ribosyl imidazole 4 carboxamide + D erythro 1 Imidazol 4 yl glycerol 3 phosphate + L_Glutamate + 2 H | cytoplasm | 2.4.2.-, 4.1.3.-, 4.3.2. | llmg_1290 and llmg_1292 | -
phosphoribosylformylglycinamidine synthase | ATP + N2 Formyl N1 5 phospho D ribosyl glycinamide + L_Glutamine + H2O → ADP + 2 Formamido N1 5 phospho D ribosyl acetamidine + L_Glutamate + 2 H + Phosphate | cytoplasm | 6.3.5.3 | llmg_0974 and llmg_0975 and llmg_0976 | -
phosphoribosylaminoimidazole synthetase | ATP + 2 Formamido N1 5 phospho D ribosyl acetamidine → ADP + 5 amino 1 5 phospho D ribosyl imidazole + H + Phosphate | cytoplasm | 6.3.3.1 | llmg_0987 | -
4 amino 5 hydroxymethyl 2 methylpyrimidine synthetase | 5 amino 1 5 phospho D ribosyl imidazole + H2O → 4 Amino 5 hydroxymethyl 2 methylpyrimidine + Glycolaldehyde + 0.5 O2 + Phosphate | cytoplasm | - | llmg_1450 or llmg_0388 | -
phosphoribosylaminoimidazole carboxylase | 5 amino 1 5 phospho D ribosyl imidazole + CO2 → 5 amino 1 5 phospho D ribosyl imidazole 4 carboxylate + H | cytoplasm | - | llmg_0999 and llmg_1000 | -
citrate transport out via proton antiport | Citrate [cytoplasm] + H [extracellular] → Citrate [extracellular] + H [cytoplasm] | several | - | - | - Closed in the default model.
glucosamine 1 phosphate N acetyltransferase | Acetyl_CoA + D Glucosamine 1 phosphate → N Acetyl D glucosamine 1 phosphate + Coenzyme_A + H | cytoplasm | 2.3.1.157, 2.3.1.4 | llmg_2076 | -
UDP N acetylglucosamine diphosphorylase | N Acetyl D glucosamine 1 phosphate + H + UTP → Diphosphate + UDP N acetyl D glucosamine | cytoplasm | 2.7.7.23 | llmg_2076 | -
UDP N acetylglucosamineundecaprenylphosphate N acetylglucosamine 1 phosphate transferase | UDP N acetyl D glucosamine + Undecaprenyl_phosphate → UMP + Undecaprenyl diphospho N acetyl glucosamine | cytoplasm | - | llmg_1976 | -
CPS synthase complex LLA specific | dTDP 6 deoxy L mannose + 4 H2O + 2 UDPglucose + UDPgalactose ⇌ Polysaccharide units Lactis specific + dTDP + 5 H + 2 UDP + UMP | cytoplasm | - | - | -
dTMP kinase | ATP + dTMP ⇌ ADP + dTDP | cytoplasm | 2.7.4.12, 2.7.4.13, 2.7.4.9 | llmg_0415 | -
uridylate kinase UMP | ATP + UMP → ADP + UDP | cytoplasm | - | llmg_2285 | -
UDP N acetylglucosamine 1 carboxyvinyltransferase | Phosphoenolpyruvate + UDP N acetyl D glucosamine → Phosphate + UDP N acetyl 3 O 1 carboxyvinyl D glucosamine | cytoplasm | 2.5.1.7 | llmg_0517 or llmg_0326 | -
UDP N acetylenolpyruvoylglucosamine reductase | H + Nicotinamide adenine dinucleotide phosphate reduced + UDP N acetyl 3 O 1 carboxyvinyl D glucosamine → NADP+ + UDP N acetylmuramate | cytoplasm | 1.3.1.98 | llmg_1329 | -
UDP N acetylmuramoyl L alanine synthetase | L_Alanine + ATP + UDP N acetylmuramate → ADP + H + Phosphate + UDP N acetylmuramoyl L alanine | cytoplasm | 6.3.2.8 | llmg_2316 | -
UDP N acetylmuramoyl L alanyl D glutamate synthetase | ATP + D_Glutamate + UDP N acetylmuramoyl L alanine → ADP + H + Phosphate + UDP N acetylmuramoyl L alanyl D glutamate | cytoplasm | 6.3.2.9 | llmg_0912 | -
UDP N acetylmuramoyl L alanyl D glutamyl meso 2 6 diaminopimelate synthetase | meso 2 6 Diaminoheptanedioate + ATP + UDP N acetylmuramoyl L alanyl D glutamate → ADP + H + Phosphate + UDP N acetylmuramoyl L alanyl D gamma glutamyl meso 2 6 diaminopimelate | cytoplasm | 6.3.2.13 | llmg_1989 | -
UDP N acetylglucosamine N acetylmuramyl pentapeptide pyrophosphoryl undecaprenol N acetylglucosamine transferase | Undecaprenyl diphospho N acetylmuramoyl L alanyl D glutamyl L lysyl D alanyl D alanine + UDP N acetyl D glucosamine → H + Undecaprenyl diphospho N acetylmuramoyl N acetylglucosamine L alanyl D glutamyl L lysyl D alanyl D alanine + UDP | cytoplasm | 2.4.1.227 | llmg_0913 | -
peptidoglycan glycosyltransferase | Undecaprenyl diphospho N acetylmuramoyl N acetylglucosamine L alanyl D glutamyl L lysyl D alanyl D alanine → peptidoglycan + Undecaprenyl_diphosphate | cytoplasm | - | (llmg_0511 and llmg_2392 and llmg_1679) or (llmg_0511 and llmg_2392 and llmg_0358) | -
N hydroxyarylamine O acetyltransferase | Acetyl_CoA + N_Hydroxyarylamine → N_Acetoxyarylamine + Coenzyme_A | cytoplasm | - | llmg_0500 | -
beta ketoacyl ACP synthase III | Acetyl_CoA + H + Malonyl acyl carrier protein → Acetoacetyl acyl carrier protein + CO2 + Coenzyme_A | cytoplasm | - | x(375) | -
3R 3 Hydroxybutanoyl acyl carrier proteinNADP oxidoreductase | Acetoacetyl acyl carrier protein + H + Nicotinamide adenine dinucleotide phosphate reduced → 3R 3 Hydroxybutanoyl acyl carrier protein + NADP+ | cytoplasm | - | llmg_1784 | -
3R 3 Hydroxybutanoyl acyl carrier protein hydro lyase | 3R 3 Hydroxybutanoyl acyl carrier protein → But 2 enoyl acyl carrier protein + H2O | cytoplasm | - | llmg_0538 or llmg_1781 | -
Butyryl acyl carrier proteinmalonyl CoA C acyltransferase | But 2 enoyl acyl carrier protein + H + Nicotinamide adenine dinucleotide reduced → Butyryl acyl carrier protein + NAD+ | cytoplasm | - | llmg_0539 | -
Butyryl acyl carrier proteinmalonyl acyl carrier proteinC acyltransferase decarboxylating | Butyryl acyl carrier protein + H + Malonyl acyl carrier protein → 3 Oxohexanoyl acyl carrier protein + Acyl carrier Protein + CO2 | cytoplasm | - | llmg_1783 | -
3R 3 Hydroxyhexanoyl acyl carrier proteinNADP oxidoreductase | 3 Oxohexanoyl acyl carrier protein + H + Nicotinamide adenine dinucleotide phosphate reduced → R 3 Hydroxyhexanoyl acp + NADP+ | cytoplasm | - | llmg_1784 | -
3R 3 Hydroxybutanoyl acyl carrier protein hydro lyase | R 3 Hydroxyhexanoyl acp → trans Hex 2 enoyl acp + H2O | cytoplasm | - | llmg_0538 or llmg_1781 | -
Hexanoyl acyl carrier proteinmalonyl CoA C acyltransferase | trans Hex 2 enoyl acp + H + Nicotinamide adenine dinucleotide reduced → Hexanoyl acyl carrier protein + NAD+ | cytoplasm | - | llmg_0539 | -
Hexanoyl acyl carrier proteinmalonyl acyl carrier protein C acyltransferase | H + Hexanoyl acyl carrier protein + Malonyl acyl carrier protein → 3 Oxooctanoyl acyl carrier protein + Acyl carrier Protein + CO2 | cytoplasm | - | llmg_1783 | -
3R 3 Hydroxyoctanoyl acyl carrier proteinNADP oxidoreductase | 3 Oxooctanoyl acyl carrier protein + H + Nicotinamide adenine dinucleotide phosphate reduced → R 3 Hydroxyoctanoyl acyl carrier protein + NADP+ | cytoplasm | - | llmg_1784 | -
3R 3 Hydroxybutanoyl acyl carrier protein hydro lyase | R 3 Hydroxyoctanoyl acyl carrier protein → trans Oct 2 enoyl acp + H2O | cytoplasm | - | llmg_0538 or llmg_1781 | -
Octanoyl acyl carrier proteinmalonyl CoA C acyltransferase | trans Oct 2 enoyl acp + H + Nicotinamide adenine dinucleotide reduced → NAD+ + Octanoyl acyl carrier protein | cytoplasm | - | llmg_0539 | -
Octanoyl acyl carrier proteinmalonyl acyl carrier protein C acyltransferase decarboxylating | H + Malonyl acyl carrier protein + Octanoyl acyl carrier protein → 3 Oxodecanoyl acyl carrier protein + Acyl carrier Protein + CO2 | cytoplasm | - | llmg_1783 | -
3R 3 Hydroxydecanoyl acyl carrier proteinNADP oxidoreductase | 3 Oxodecanoyl acyl carrier protein + H + Nicotinamide adenine dinucleotide phosphate reduced → 3R 3 Hydroxydecanoyl acyl carrier protein + NADP+ | cytoplasm | - | llmg_1784 | -
3R 3 Hydroxybutanoyl acyl carrier protein hydro lyase | 3R 3 Hydroxydecanoyl acyl carrier protein → trans Dec 2 enoyl acyl carrier protein + H2O | cytoplasm | - | llmg_0538 or llmg_1781 | -
Decanoyl acyl carrier proteinmalonyl CoA C acyltransferase | trans Dec 2 enoyl acyl carrier protein + H + Nicotinamide adenine dinucleotide reduced → Decanoyl acyl carrier protein + NAD+ | cytoplasm | - | llmg_0539 | -
Decanoyl acyl carrier proteinmalonyl acyl carrier protein C acyltransferase | Decanoyl acyl carrier protein + H + Malonyl acyl carrier protein → 3 Oxododecanoyl acyl carrier protein + Acyl carrier Protein + CO2 | cytoplasm | - | llmg_1783 | -
3R 3 Hydroxydodecanoyl acyl carrier proteinNADP oxidoreductase | 3 Oxododecanoyl acyl carrier protein + H + Nicotinamide adenine dinucleotide phosphate reduced → R 3 Hydroxydodecanoyl acyl carrier protein + NADP+ | cytoplasm | - | llmg_1784 | -
3R 3 Hydroxybutanoyl acyl carrier protein hydro lyase | R 3 Hydroxydodecanoyl acyl carrier protein → trans Dodec 2 enoyl acyl carrier protein + H2O | cytoplasm | - | llmg_0538 or llmg_1781 | -
Dodecanoyl acyl carrier protein malonyl CoA C acyltransferase | trans Dodec 2 enoyl acyl carrier protein + H + Nicotinamide adenine dinucleotide reduced → Dodecanoyl acyl carrier protein + NAD+ | cytoplasm | - | llmg_0539 | -

Subsystem: Exchange